Fructose and mannose metabolism - Chlamydia trachomatis L2b/UCH-2
KEGG pathway ctru00051
Organism: Chlamydia trachomatis L2b/UCH-2 (Prokaryotes > Bacteria > Chlamydiota > Chlamydia)
Derived from the reference map by orthology, which does not show that the pathway is active here.
Class: Metabolism > Carbohydrate metabolism

Reactions
* D-Mannose 6-phosphate <=> D-Mannose 1-phosphate (R01818, EC 5.4.2.8). Catalysed by phosphomannomutase: L2BUCH2_00300.
* D-Fructose 6-phosphate => D-Fructose 1,6-bisphosphate. ATP + D-Fructose 6-phosphate <=> ADP + D-Fructose 1,6-bisphosphate (R00756, EC 2.7.1.11). Catalysed by 6-phosphofructokinase 1: L2BUCH2_00206.
* D-Fructose 6-phosphate <=> D-Fructose 1,6-bisphosphate. Diphosphate + D-Fructose 6-phosphate <=> Orthophosphate + D-Fructose 1,6-bisphosphate (R00764, EC 2.7.1.90). Catalysed by diphosphate-dependent phosphofructokinase: L2BUCH2_00208.
* D-Fructose 1,6-bisphosphate <=> D-Glyceraldehyde 3-phosphate. D-Fructose 1,6-bisphosphate <=> Glycerone phosphate + D-Glyceraldehyde 3-phosphate (R01068, EC 4.1.2.13). Catalysed by fructose-bisphosphate aldolase, class I: L2BUCH2_00218.
* D-Glyceraldehyde 3-phosphate <=> Glycerone phosphate (R01015, EC 5.3.1.1). Catalysed by triosephosphate isomerase (TIM): L2BUCH2_00337.
* D-Fructose 1-phosphate <=> Glycerone phosphate + D-Glyceraldehyde (R02568, EC 4.1.2.13). Catalysed by fructose-bisphosphate aldolase, class I: L2BUCH2_00218.
